iHsaEC21_CLEAN_with_HMPV_VBOF (MSBIDynamics/HMPV-Host-VBOF): phosphatidate biosynthesis (yeast)
Organism: an organism or community that the file does not name
3 reactions and 7 genes.
The model file names no subsystems; reactions are grouped by the subsystem or pathway that their identifiers have in BiGG, VMH, KEGG or MetaCyc, so a group may be only a fragment of its pathway.

1. RXN-15044 (RXN_45_15044), EC 2.3.1.42
   oleoyl-CoA + Dihydroxyacetone phosphate ⇌ 1-oleoyl-2-lyso-glycerone phosphate + CoA  (CCO-CYTOSOL)
   Genes: GNPAT [HS04068]

2. RXN-15045 (RXN_45_15045), EC 2.3.1.15
   oleoyl-CoA + Glycerol 3-phosphate ⇌ 1-oleoyl-sn-glycerol 3-phosphate + CoA  (CCO-CYTOSOL)
   Genes: GPAM [HS04350] or AGPAT6 [HS08315] or AGPAT9 [HS06534] or GPAT2 [G66_32105]

3. RXN-15043 (RXN_45_15043), EC 2.3.1.51
   1-oleoyl-sn-glycerol 3-phosphate + oleoyl-CoA ⇌ dioleoyl phosphatidate + CoA  (CCO-CYTOSOL)
   Genes: MBOAT2 [HS13986] or AGPAT1 [HS09762]

Genes: GNPAT, GPAM, AGPAT6, AGPAT9, GPAT2, MBOAT2, AGPAT1